Organism: Homo sapiens
Category: Metabolic

Description
A triglyceride (TG, triacylglycerol, TAG, or triacylglyceride) is an ester derived from glycerol and three fatty acids. Triglycerides are the main constituents of body fat in humans and other animals, as well as vegetable fat. They are also present in the blood to enable the bidirectional transference of adipose fat and blood glucose from the liver, and are a major component of human skin oils. (Wikipedia) De novo biosynthesis of triglycerides is also known as the phosphatidic acid pathway, and it is mainly associated with the liver and adipose tissue. All membrane-localized enzymes are coloured dark green in the image. First, dihydroxyacetone phosphate (or glycerone phosphate) from glycolysis is used by the cytosolic enzyme glycerol-3-phosphate dehydrogenase [NAD(+)] to synthesize sn-glycerol 3-phosphate. Second, the mitochondrial outer membrane enzyme glycerol-3-phosphate acyltransferase esterifies an acyl-group to the sn-1 position of sn-glycerol 3-phosphate to form 1-acyl-sn-glycerol 3-phosphate (lysophosphatidic acid or LPA). The next three steps are localized to the endoplasmic reticulum membrane. The enzyme 1-acyl-sn-glycerol-3-phosphate acyltransferase converts LPA into phosphatidic acid (1,2-diacyl-sn-glycerol 3-phosphate) by esterifying an acyl-group to the sn-2 position of the glycerol backbone. Next, magnesium-dependent phosphatidate phosphatase catalyzes the conversion of phosphatidic acid into diacylglycerol. Last, the enzyme diacylglycerol O-acyltransferase synthesizes triacylglycerol from diacylglycerol and a fatty acyl-CoA.

Proteins
Glycerol-3-phosphate acyltransferase 1, mitochondrial (GPAM, Q9HCL2); Glycerol-3-phosphate dehydrogenase [NAD(+)], cytoplasmic (GPD1, P21695); 1-acyl-sn-glycerol-3-phosphate acyltransferase alpha (AGPAT1, Q99943); Diacylglycerol O-acyltransferase 1 (DGAT1, O75907); Phosphatidate phosphatase LPIN1 (LPIN1, Q14693)

Metabolites
Coenzyme A; DG(i-22:0/18:0/0:0); Dihydroxyacetone phosphate; Glycerol 3-phosphate; Hydrogen Ion; Isodocosanoyl-CoA; Isododecanoyl-CoA; LPA(i-22:0/0:0); NAD; NADH; PA(i-22:0/18:0); Phosphate; Stearoyl-CoA; TG(i-22:0/18:0/i-12:0); Water

Reactions and transport
1. NADH + Dihydroxyacetone phosphate + Hydrogen Ion => NAD + Glycerol 3-phosphate; enzyme: Glycerol-3-phosphate dehydrogenase [NAD(+)], cytoplasmic (GPD1)
2. Isodocosanoyl-CoA + Glycerol 3-phosphate => Coenzyme A + LPA(i-22:0/0:0); enzyme: Glycerol-3-phosphate acyltransferase 1, mitochondrial (GPAM)
3. Stearoyl-CoA + LPA(i-22:0/0:0) => Coenzyme A + PA(i-22:0/18:0); enzyme: 1-acyl-sn-glycerol-3-phosphate acyltransferase alpha (AGPAT1)
4. Water + PA(i-22:0/18:0) => DG(i-22:0/18:0/0:0) + Phosphate; enzyme: Phosphatidate phosphatase LPIN1 (LPIN1)
5. DG(i-22:0/18:0/0:0) + Isododecanoyl-CoA => Coenzyme A + TG(i-22:0/18:0/i-12:0); enzyme: Diacylglycerol O-acyltransferase 1 (DGAT1)

Linked pathways
Glycolysis via Dihydroxyacetone phosphate

References
PMID 18238778, PMID 21873652, PMID 16214399, PMID 8944226, PMID 24549054, PMID 7772607, PMID 14702039, PMID 17974005

Pathway: De Novo Triacylglycerol Biosynthesis TG(i-22:0/18:0/i-12:0) (SMP0041800, PW042704)